Water-water cycle in an organism or community that the file does not name (part 20 of 57)
Subsystem of Model Exported from COBRA Toolbox (emilpaulitz/PCM), a genome-scale metabolic model of an organism or community that the file does not name. It holds 1323 reactions and 61 genes.

reaction | equation | compartment | EC | gene rule | PMID
photosystem II | 2 H2O, water [chloroplast] + 4 H+, proton [chloroplast] + 4 Photon [chloroplast] + 2 Plastoquinone-9 [chloroplast] + 0.00847227 prot_G00279 [chloroplast] + 0.0043989 prot_G00287 [chloroplast] + 0.00585607 prot_G00307 [chloroplast] + 0.00411388 prot_G00566 [chloroplast] + 0.00354605 prot_G00567 [chloroplast] + 0.00863284 prot_G00585 [chloroplast] + 0.00334461 prot_G00915 [chloroplast] + 0.00747528 prot_G01159 [chloroplast] + 0.0106272 prot_G01304 [chloroplast] + 0.00340117 prot_G01583 [chloroplast] + 0.0170967 prot_G01589 [chloroplast] + 0.011025 prot_G01648 [chloroplast] + 0.00884852 prot_G01678 [chloroplast] + 0.0266649 prot_G01705 [chloroplast] + 0.00342562 prot_P56779 [chloroplast] + 0.00150243 prot_P56781 [chloroplast] + 0.0025454 prot_P56782 [chloroplast] + 0.00239724 prot_P56790 [chloroplast] + 0.00163125 prot_P60129 [chloroplast] + 0.00139477 prot_P61839 [chloroplast] + 0.00161446 prot_P62095 [chloroplast] + 0.00152104 prot_P62100 [chloroplast] + 0.00138054 prot_P62109 [chloroplast] + 0.00172321 prot_P62113 [chloroplast] → O2, oxygen [chloroplast] + 4 H+, proton [thylakoidLumen] + 2 Plastoquinol-9 [chloroplast] | several | 1.10.3.9 | ATTaz_0_CG10190 and ATTaz_0_CG10250 and ATTaz_0_CG10360 and ATTaz_0_CG10700 and ATTaz_0_CG11080 and ATTaz_0_1G42060 and ATTaz_0_1G59500 and ATTaz_0_1G70150 and ATTaz_0_2G13910 and ATTaz_0_2G29660 and ATTaz_0_2G29860 and ATTaz_0_3G30370 and ATTaz_0_4G14310 and ATTaz_0_5G64940 and AtCg00070 and AtCg00080 and AtCg00220 and AtCg00300 and AtCg00550 and AtCg00560 and AtCg00570 and AtCg00580 and AtCg00690 and AtCg00700 | -
photosystem II | 2 H2O, water [chloroplast] + 4 H+, proton [chloroplast] + 4 Photon [chloroplast] + 2 Plastoquinone-9 [chloroplast] + 0.00847227 prot_G00279 [chloroplast] + 0.0043989 prot_G00287 [chloroplast] + 0.00585607 prot_G00307 [chloroplast] + 0.00411388 prot_G00566 [chloroplast] + 0.00354605 prot_G00567 [chloroplast] + 0.00863284 prot_G00585 [chloroplast] + 0.00334461 prot_G00915 [chloroplast] + 0.00747528 prot_G01159 [chloroplast] + 0.0106272 prot_G01304 [chloroplast] + 0.0170967 prot_G01604 [chloroplast] + 0.011025 prot_G01648 [chloroplast] + 0.00340117 prot_G01676 [chloroplast] + 0.0266649 prot_G01705 [chloroplast] + 0.0114665 prot_G01724 [chloroplast] + 0.00342562 prot_P56779 [chloroplast] + 0.00150243 prot_P56781 [chloroplast] + 0.0025454 prot_P56782 [chloroplast] + 0.00239724 prot_P56790 [chloroplast] + 0.00163125 prot_P60129 [chloroplast] + 0.00139477 prot_P61839 [chloroplast] + 0.00161446 prot_P62095 [chloroplast] + 0.00152104 prot_P62100 [chloroplast] + 0.00138054 prot_P62109 [chloroplast] + 0.00172321 prot_P62113 [chloroplast] → O2, oxygen [chloroplast] + 4 H+, proton [thylakoidLumen] + 2 Plastoquinol-9 [chloroplast] | several | 1.10.3.9 | ATTaz_0_CG10190 and ATTaz_0_CG10310 and ATTaz_0_CG10360 and ATTaz_0_CG10850 and ATTaz_0_CG10860 and ATTaz_0_1G42060 and ATTaz_0_1G59500 and ATTaz_0_1G70150 and ATTaz_0_2G13910 and ATTaz_0_2G29660 and ATTaz_0_2G29860 and ATTaz_0_3G30370 and ATTaz_0_4G14310 and ATTaz_0_5G64940 and AtCg00070 and AtCg00080 and AtCg00220 and AtCg00300 and AtCg00550 and AtCg00560 and AtCg00570 and AtCg00580 and AtCg00690 and AtCg00700 | -
photosystem II | 2 H2O, water [chloroplast] + 4 H+, proton [chloroplast] + 4 Photon [chloroplast] + 2 Plastoquinone-9 [chloroplast] + 0.00847227 prot_G00279 [chloroplast] + 0.0043989 prot_G00287 [chloroplast] + 0.00585607 prot_G00307 [chloroplast] + 0.00411388 prot_G00566 [chloroplast] + 0.00354605 prot_G00567 [chloroplast] + 0.00863284 prot_G00585 [chloroplast] + 0.00334461 prot_G00915 [chloroplast] + 0.00747528 prot_G01159 [chloroplast] + 0.0106272 prot_G01304 [chloroplast] + 0.00340117 prot_G01676 [chloroplast] + 0.00884852 prot_G01678 [chloroplast] + 0.0118793 prot_G01703 [chloroplast] + 0.0266649 prot_G01705 [chloroplast] + 0.0170967 prot_G01706 [chloroplast] + 0.00342562 prot_P56779 [chloroplast] + 0.00150243 prot_P56781 [chloroplast] + 0.0025454 prot_P56782 [chloroplast] + 0.00239724 prot_P56790 [chloroplast] + 0.00163125 prot_P60129 [chloroplast] + 0.00139477 prot_P61839 [chloroplast] + 0.00161446 prot_P62095 [chloroplast] + 0.00152104 prot_P62100 [chloroplast] + 0.00138054 prot_P62109 [chloroplast] + 0.00172321 prot_P62113 [chloroplast] → O2, oxygen [chloroplast] + 4 H+, proton [thylakoidLumen] + 2 Plastoquinol-9 [chloroplast] | several | 1.10.3.9 | ATTaz_0_CG10110 and ATTaz_0_CG10250 and ATTaz_0_CG10360 and ATTaz_0_CG10860 and ATTaz_0_CG10990 and ATTaz_0_1G42060 and ATTaz_0_1G59500 and ATTaz_0_1G70150 and ATTaz_0_2G13910 and ATTaz_0_2G29660 and ATTaz_0_2G29860 and ATTaz_0_3G30370 and ATTaz_0_4G14310 and ATTaz_0_5G64940 and AtCg00070 and AtCg00080 and AtCg00220 and AtCg00300 and AtCg00550 and AtCg00560 and AtCg00570 and AtCg00580 and AtCg00690 and AtCg00700 | -
photosystem II | 2 H2O, water [chloroplast] + 4 H+, proton [chloroplast] + 4 Photon [chloroplast] + 2 Plastoquinone-9 [chloroplast] + 0.00847227 prot_G00279 [chloroplast] + 0.0043989 prot_G00287 [chloroplast] + 0.00585607 prot_G00307 [chloroplast] + 0.00411388 prot_G00566 [chloroplast] + 0.00354605 prot_G00567 [chloroplast] + 0.00863284 prot_G00585 [chloroplast] + 0.00334461 prot_G00915 [chloroplast] + 0.00747528 prot_G01159 [chloroplast] + 0.0106272 prot_G01304 [chloroplast] + 0.0170967 prot_G01604 [chloroplast] + 0.00884852 prot_G01678 [chloroplast] + 0.00340117 prot_G01683 [chloroplast] + 0.0118793 prot_G01703 [chloroplast] + 0.0266649 prot_G01705 [chloroplast] + 0.00342562 prot_P56779 [chloroplast] + 0.00150243 prot_P56781 [chloroplast] + 0.0025454 prot_P56782 [chloroplast] + 0.00239724 prot_P56790 [chloroplast] + 0.00163125 prot_P60129 [chloroplast] + 0.00139477 prot_P61839 [chloroplast] + 0.00161446 prot_P62095 [chloroplast] + 0.00152104 prot_P62100 [chloroplast] + 0.00138054 prot_P62109 [chloroplast] + 0.00172321 prot_P62113 [chloroplast] → O2, oxygen [chloroplast] + 4 H+, proton [thylakoidLumen] + 2 Plastoquinol-9 [chloroplast] | several | 1.10.3.9 | ATTaz_0_CG10110 and ATTaz_0_CG10250 and ATTaz_0_CG10360 and ATTaz_0_CG10850 and ATTaz_0_CG11000 and ATTaz_0_1G42060 and ATTaz_0_1G59500 and ATTaz_0_1G70150 and ATTaz_0_2G13910 and ATTaz_0_2G29660 and ATTaz_0_2G29860 and ATTaz_0_3G30370 and ATTaz_0_4G14310 and ATTaz_0_5G64940 and AtCg00070 and AtCg00080 and AtCg00220 and AtCg00300 and AtCg00550 and AtCg00560 and AtCg00570 and AtCg00580 and AtCg00690 and AtCg00700 | -
photosystem II | 2 H2O, water [chloroplast] + 4 H+, proton [chloroplast] + 4 Photon [chloroplast] + 2 Plastoquinone-9 [chloroplast] + 0.00847227 prot_G00279 [chloroplast] + 0.0043989 prot_G00287 [chloroplast] + 0.00585607 prot_G00307 [chloroplast] + 0.00411388 prot_G00566 [chloroplast] + 0.00354605 prot_G00567 [chloroplast] + 0.00863284 prot_G00585 [chloroplast] + 0.00334461 prot_G00915 [chloroplast] + 0.00747528 prot_G01159 [chloroplast] + 0.0106272 prot_G01304 [chloroplast] + 0.0118793 prot_G01641 [chloroplast] + 0.00340117 prot_G01676 [chloroplast] + 0.0266649 prot_G01705 [chloroplast] + 0.0170967 prot_G01706 [chloroplast] + 0.0114665 prot_G01724 [chloroplast] + 0.00342562 prot_P56779 [chloroplast] + 0.00150243 prot_P56781 [chloroplast] + 0.0025454 prot_P56782 [chloroplast] + 0.00239724 prot_P56790 [chloroplast] + 0.00163125 prot_P60129 [chloroplast] + 0.00139477 prot_P61839 [chloroplast] + 0.00161446 prot_P62095 [chloroplast] + 0.00152104 prot_P62100 [chloroplast] + 0.00138054 prot_P62109 [chloroplast] + 0.00172321 prot_P62113 [chloroplast] → O2, oxygen [chloroplast] + 4 H+, proton [thylakoidLumen] + 2 Plastoquinol-9 [chloroplast] | several | 1.10.3.9 | ATTaz_0_CG10050 and ATTaz_0_CG10310 and ATTaz_0_CG10360 and ATTaz_0_CG10860 and ATTaz_0_CG10990 and ATTaz_0_1G42060 and ATTaz_0_1G59500 and ATTaz_0_1G70150 and ATTaz_0_2G13910 and ATTaz_0_2G29660 and ATTaz_0_2G29860 and ATTaz_0_3G30370 and ATTaz_0_4G14310 and ATTaz_0_5G64940 and AtCg00070 and AtCg00080 and AtCg00220 and AtCg00300 and AtCg00550 and AtCg00560 and AtCg00570 and AtCg00580 and AtCg00690 and AtCg00700 | -
photosystem II | 2 H2O, water [chloroplast] + 4 H+, proton [chloroplast] + 4 Photon [chloroplast] + 2 Plastoquinone-9 [chloroplast] + 0.00847227 prot_G00279 [chloroplast] + 0.0043989 prot_G00287 [chloroplast] + 0.00585607 prot_G00307 [chloroplast] + 0.00411388 prot_G00566 [chloroplast] + 0.00354605 prot_G00567 [chloroplast] + 0.00863284 prot_G00585 [chloroplast] + 0.00334461 prot_G00915 [chloroplast] + 0.00721216 prot_G01119 [chloroplast] + 0.0106272 prot_G01304 [chloroplast] + 0.0170967 prot_G01597 [chloroplast] + 0.0118793 prot_G01643 [chloroplast] + 0.00340117 prot_G01683 [chloroplast] + 0.0266649 prot_G01705 [chloroplast] + 0.0114665 prot_G01724 [chloroplast] + 0.00342562 prot_P56779 [chloroplast] + 0.00150243 prot_P56781 [chloroplast] + 0.0025454 prot_P56782 [chloroplast] + 0.00239724 prot_P56790 [chloroplast] + 0.00163125 prot_P60129 [chloroplast] + 0.00139477 prot_P61839 [chloroplast] + 0.00161446 prot_P62095 [chloroplast] + 0.00152104 prot_P62100 [chloroplast] + 0.00138054 prot_P62109 [chloroplast] + 0.00172321 prot_P62113 [chloroplast] → O2, oxygen [chloroplast] + 4 H+, proton [thylakoidLumen] + 2 Plastoquinol-9 [chloroplast] | several | 1.10.3.9 | ATTaz_0_CG10310 and ATTaz_0_CG10360 and ATTaz_0_CG10560 and ATTaz_0_CG11000 and ATTaz_0_CG11200 and ATTaz_0_1G42060 and ATTaz_0_1G59500 and ATTaz_0_1G70150 and ATTaz_0_2G13910 and ATTaz_0_2G29660 and ATTaz_0_2G29860 and ATTaz_0_3G30370 and ATTaz_0_4G28460 and ATTaz_0_5G64940 and AtCg00070 and AtCg00080 and AtCg00220 and AtCg00300 and AtCg00550 and AtCg00560 and AtCg00570 and AtCg00580 and AtCg00690 and AtCg00700 | -
photosystem II | 2 H2O, water [chloroplast] + 4 H+, proton [chloroplast] + 4 Photon [chloroplast] + 2 Plastoquinone-9 [chloroplast] + 0.00847227 prot_G00279 [chloroplast] + 0.0043989 prot_G00287 [chloroplast] + 0.00585607 prot_G00307 [chloroplast] + 0.00411388 prot_G00566 [chloroplast] + 0.00354605 prot_G00567 [chloroplast] + 0.00863284 prot_G00585 [chloroplast] + 0.00334461 prot_G00915 [chloroplast] + 0.00747528 prot_G01159 [chloroplast] + 0.0106272 prot_G01304 [chloroplast] + 0.0170967 prot_G01604 [chloroplast] + 0.0118793 prot_G01641 [chloroplast] + 0.00340117 prot_G01683 [chloroplast] + 0.0266649 prot_G01705 [chloroplast] + 0.0114665 prot_G01724 [chloroplast] + 0.00342562 prot_P56779 [chloroplast] + 0.00150243 prot_P56781 [chloroplast] + 0.0025454 prot_P56782 [chloroplast] + 0.00239724 prot_P56790 [chloroplast] + 0.00163125 prot_P60129 [chloroplast] + 0.00139477 prot_P61839 [chloroplast] + 0.00161446 prot_P62095 [chloroplast] + 0.00152104 prot_P62100 [chloroplast] + 0.00138054 prot_P62109 [chloroplast] + 0.00172321 prot_P62113 [chloroplast] → O2, oxygen [chloroplast] + 4 H+, proton [thylakoidLumen] + 2 Plastoquinol-9 [chloroplast] | several | 1.10.3.9 | ATTaz_0_CG10050 and ATTaz_0_CG10310 and ATTaz_0_CG10360 and ATTaz_0_CG10850 and ATTaz_0_CG11000 and ATTaz_0_1G42060 and ATTaz_0_1G59500 and ATTaz_0_1G70150 and ATTaz_0_2G13910 and ATTaz_0_2G29660 and ATTaz_0_2G29860 and ATTaz_0_3G30370 and ATTaz_0_4G14310 and ATTaz_0_5G64940 and AtCg00070 and AtCg00080 and AtCg00220 and AtCg00300 and AtCg00550 and AtCg00560 and AtCg00570 and AtCg00580 and AtCg00690 and AtCg00700 | -
photosystem II | 2 H2O, water [chloroplast] + 4 H+, proton [chloroplast] + 4 Photon [chloroplast] + 2 Plastoquinone-9 [chloroplast] + 0.00847227 prot_G00279 [chloroplast] + 0.0043989 prot_G00287 [chloroplast] + 0.00585607 prot_G00307 [chloroplast] + 0.00411388 prot_G00566 [chloroplast] + 0.00354605 prot_G00567 [chloroplast] + 0.00863284 prot_G00585 [chloroplast] + 0.00334461 prot_G00915 [chloroplast] + 0.00747528 prot_G01159 [chloroplast] + 0.0106272 prot_G01304 [chloroplast] + 0.00340117 prot_G01626 [chloroplast] + 0.011025 prot_G01648 [chloroplast] + 0.0266649 prot_G01705 [chloroplast] + 0.0170967 prot_G01706 [chloroplast] + 0.0114665 prot_G01724 [chloroplast] + 0.00342562 prot_P56779 [chloroplast] + 0.00150243 prot_P56781 [chloroplast] + 0.0025454 prot_P56782 [chloroplast] + 0.00239724 prot_P56790 [chloroplast] + 0.00163125 prot_P60129 [chloroplast] + 0.00139477 prot_P61839 [chloroplast] + 0.00161446 prot_P62095 [chloroplast] + 0.00152104 prot_P62100 [chloroplast] + 0.00138054 prot_P62109 [chloroplast] + 0.00172321 prot_P62113 [chloroplast] → O2, oxygen [chloroplast] + 4 H+, proton [thylakoidLumen] + 2 Plastoquinol-9 [chloroplast] | several | 1.10.3.9 | ATTaz_0_CG10190 and ATTaz_0_CG10310 and ATTaz_0_CG10360 and ATTaz_0_CG10710 and ATTaz_0_CG10990 and ATTaz_0_1G42060 and ATTaz_0_1G59500 and ATTaz_0_1G70150 and ATTaz_0_2G13910 and ATTaz_0_2G29660 and ATTaz_0_2G29860 and ATTaz_0_3G30370 and ATTaz_0_4G14310 and ATTaz_0_5G64940 and AtCg00070 and AtCg00080 and AtCg00220 and AtCg00300 and AtCg00550 and AtCg00560 and AtCg00570 and AtCg00580 and AtCg00690 and AtCg00700 | -
photosystem II | 2 H2O, water [chloroplast] + 4 H+, proton [chloroplast] + 4 Photon [chloroplast] + 2 Plastoquinone-9 [chloroplast] + 0.00847227 prot_G00279 [chloroplast] + 0.0043989 prot_G00287 [chloroplast] + 0.00585607 prot_G00307 [chloroplast] + 0.00411388 prot_G00566 [chloroplast] + 0.00354605 prot_G00567 [chloroplast] + 0.00863284 prot_G00585 [chloroplast] + 0.00334461 prot_G00915 [chloroplast] + 0.00747528 prot_G01159 [chloroplast] + 0.0106272 prot_G01304 [chloroplast] + 0.0170967 prot_G01589 [chloroplast] + 0.011025 prot_G01648 [chloroplast] + 0.00340117 prot_G01683 [chloroplast] + 0.0266649 prot_G01705 [chloroplast] + 0.0114665 prot_G01724 [chloroplast] + 0.00342562 prot_P56779 [chloroplast] + 0.00150243 prot_P56781 [chloroplast] + 0.0025454 prot_P56782 [chloroplast] + 0.00239724 prot_P56790 [chloroplast] + 0.00163125 prot_P60129 [chloroplast] + 0.00139477 prot_P61839 [chloroplast] + 0.00161446 prot_P62095 [chloroplast] + 0.00152104 prot_P62100 [chloroplast] + 0.00138054 prot_P62109 [chloroplast] + 0.00172321 prot_P62113 [chloroplast] → O2, oxygen [chloroplast] + 4 H+, proton [thylakoidLumen] + 2 Plastoquinol-9 [chloroplast] | several | 1.10.3.9 | ATTaz_0_CG10190 and ATTaz_0_CG10310 and ATTaz_0_CG10360 and ATTaz_0_CG10700 and ATTaz_0_CG11000 and ATTaz_0_1G42060 and ATTaz_0_1G59500 and ATTaz_0_1G70150 and ATTaz_0_2G13910 and ATTaz_0_2G29660 and ATTaz_0_2G29860 and ATTaz_0_3G30370 and ATTaz_0_4G14310 and ATTaz_0_5G64940 and AtCg00070 and AtCg00080 and AtCg00220 and AtCg00300 and AtCg00550 and AtCg00560 and AtCg00570 and AtCg00580 and AtCg00690 and AtCg00700 | -
photosystem II | 2 H2O, water [chloroplast] + 4 H+, proton [chloroplast] + 4 Photon [chloroplast] + 2 Plastoquinone-9 [chloroplast] + 0.00847227 prot_G00279 [chloroplast] + 0.0043989 prot_G00287 [chloroplast] + 0.00585607 prot_G00307 [chloroplast] + 0.00411388 prot_G00566 [chloroplast] + 0.00354605 prot_G00567 [chloroplast] + 0.00863284 prot_G00585 [chloroplast] + 0.00334461 prot_G00915 [chloroplast] + 0.00747528 prot_G01159 [chloroplast] + 0.0106272 prot_G01304 [chloroplast] + 0.00340117 prot_G01583 [chloroplast] + 0.0170967 prot_G01589 [chloroplast] + 0.0118793 prot_G01703 [chloroplast] + 0.0266649 prot_G01705 [chloroplast] + 0.0114665 prot_G01724 [chloroplast] + 0.00342562 prot_P56779 [chloroplast] + 0.00150243 prot_P56781 [chloroplast] + 0.0025454 prot_P56782 [chloroplast] + 0.00239724 prot_P56790 [chloroplast] + 0.00163125 prot_P60129 [chloroplast] + 0.00139477 prot_P61839 [chloroplast] + 0.00161446 prot_P62095 [chloroplast] + 0.00152104 prot_P62100 [chloroplast] + 0.00138054 prot_P62109 [chloroplast] + 0.00172321 prot_P62113 [chloroplast] → O2, oxygen [chloroplast] + 4 H+, proton [thylakoidLumen] + 2 Plastoquinol-9 [chloroplast] | several | 1.10.3.9 | ATTaz_0_CG10110 and ATTaz_0_CG10310 and ATTaz_0_CG10360 and ATTaz_0_CG10700 and ATTaz_0_CG11080 and ATTaz_0_1G42060 and ATTaz_0_1G59500 and ATTaz_0_1G70150 and ATTaz_0_2G13910 and ATTaz_0_2G29660 and ATTaz_0_2G29860 and ATTaz_0_3G30370 and ATTaz_0_4G14310 and ATTaz_0_5G64940 and AtCg00070 and AtCg00080 and AtCg00220 and AtCg00300 and AtCg00550 and AtCg00560 and AtCg00570 and AtCg00580 and AtCg00690 and AtCg00700 | -
photosystem II | 2 H2O, water [chloroplast] + 4 H+, proton [chloroplast] + 4 Photon [chloroplast] + 2 Plastoquinone-9 [chloroplast] + 0.00847227 prot_G00279 [chloroplast] + 0.0043989 prot_G00287 [chloroplast] + 0.00585607 prot_G00307 [chloroplast] + 0.00411388 prot_G00566 [chloroplast] + 0.00354605 prot_G00567 [chloroplast] + 0.00863284 prot_G00585 [chloroplast] + 0.00334461 prot_G00915 [chloroplast] + 0.00747528 prot_G01159 [chloroplast] + 0.0106272 prot_G01304 [chloroplast] + 0.0170967 prot_G01604 [chloroplast] + 0.011025 prot_G01648 [chloroplast] + 0.00340117 prot_G01676 [chloroplast] + 0.00884852 prot_G01678 [chloroplast] + 0.0266649 prot_G01705 [chloroplast] + 0.00342562 prot_P56779 [chloroplast] + 0.00150243 prot_P56781 [chloroplast] + 0.0025454 prot_P56782 [chloroplast] + 0.00239724 prot_P56790 [chloroplast] + 0.00163125 prot_P60129 [chloroplast] + 0.00139477 prot_P61839 [chloroplast] + 0.00161446 prot_P62095 [chloroplast] + 0.00152104 prot_P62100 [chloroplast] + 0.00138054 prot_P62109 [chloroplast] + 0.00172321 prot_P62113 [chloroplast] → O2, oxygen [chloroplast] + 4 H+, proton [thylakoidLumen] + 2 Plastoquinol-9 [chloroplast] | several | 1.10.3.9 | ATTaz_0_CG10190 and ATTaz_0_CG10250 and ATTaz_0_CG10360 and ATTaz_0_CG10850 and ATTaz_0_CG10860 and ATTaz_0_1G42060 and ATTaz_0_1G59500 and ATTaz_0_1G70150 and ATTaz_0_2G13910 and ATTaz_0_2G29660 and ATTaz_0_2G29860 and ATTaz_0_3G30370 and ATTaz_0_4G14310 and ATTaz_0_5G64940 and AtCg00070 and AtCg00080 and AtCg00220 and AtCg00300 and AtCg00550 and AtCg00560 and AtCg00570 and AtCg00580 and AtCg00690 and AtCg00700 | -
photosystem II | 2 H2O, water [chloroplast] + 4 H+, proton [chloroplast] + 4 Photon [chloroplast] + 2 Plastoquinone-9 [chloroplast] + 0.00847227 prot_G00279 [chloroplast] + 0.0043989 prot_G00287 [chloroplast] + 0.00585607 prot_G00307 [chloroplast] + 0.00411388 prot_G00566 [chloroplast] + 0.00354605 prot_G00567 [chloroplast] + 0.00863284 prot_G00585 [chloroplast] + 0.00334461 prot_G00915 [chloroplast] + 0.00747528 prot_G01159 [chloroplast] + 0.0106272 prot_G01304 [chloroplast] + 0.0118793 prot_G01641 [chloroplast] + 0.00340117 prot_G01676 [chloroplast] + 0.00884852 prot_G01678 [chloroplast] + 0.0266649 prot_G01705 [chloroplast] + 0.0170967 prot_G01706 [chloroplast] + 0.00342562 prot_P56779 [chloroplast] + 0.00150243 prot_P56781 [chloroplast] + 0.0025454 prot_P56782 [chloroplast] + 0.00239724 prot_P56790 [chloroplast] + 0.00163125 prot_P60129 [chloroplast] + 0.00139477 prot_P61839 [chloroplast] + 0.00161446 prot_P62095 [chloroplast] + 0.00152104 prot_P62100 [chloroplast] + 0.00138054 prot_P62109 [chloroplast] + 0.00172321 prot_P62113 [chloroplast] → O2, oxygen [chloroplast] + 4 H+, proton [thylakoidLumen] + 2 Plastoquinol-9 [chloroplast] | several | 1.10.3.9 | ATTaz_0_CG10050 and ATTaz_0_CG10250 and ATTaz_0_CG10360 and ATTaz_0_CG10860 and ATTaz_0_CG10990 and ATTaz_0_1G42060 and ATTaz_0_1G59500 and ATTaz_0_1G70150 and ATTaz_0_2G13910 and ATTaz_0_2G29660 and ATTaz_0_2G29860 and ATTaz_0_3G30370 and ATTaz_0_4G14310 and ATTaz_0_5G64940 and AtCg00070 and AtCg00080 and AtCg00220 and AtCg00300 and AtCg00550 and AtCg00560 and AtCg00570 and AtCg00580 and AtCg00690 and AtCg00700 | -
photosystem II | 2 H2O, water [chloroplast] + 4 H+, proton [chloroplast] + 4 Photon [chloroplast] + 2 Plastoquinone-9 [chloroplast] + 0.00847227 prot_G00279 [chloroplast] + 0.0043989 prot_G00287 [chloroplast] + 0.00585607 prot_G00307 [chloroplast] + 0.00411388 prot_G00566 [chloroplast] + 0.00354605 prot_G00567 [chloroplast] + 0.00863284 prot_G00585 [chloroplast] + 0.00334461 prot_G00915 [chloroplast] + 0.00747528 prot_G01159 [chloroplast] + 0.0106272 prot_G01304 [chloroplast] + 0.0170967 prot_G01604 [chloroplast] + 0.0118793 prot_G01641 [chloroplast] + 0.00884852 prot_G01678 [chloroplast] + 0.00340117 prot_G01683 [chloroplast] + 0.0266649 prot_G01705 [chloroplast] + 0.00342562 prot_P56779 [chloroplast] + 0.00150243 prot_P56781 [chloroplast] + 0.0025454 prot_P56782 [chloroplast] + 0.00239724 prot_P56790 [chloroplast] + 0.00163125 prot_P60129 [chloroplast] + 0.00139477 prot_P61839 [chloroplast] + 0.00161446 prot_P62095 [chloroplast] + 0.00152104 prot_P62100 [chloroplast] + 0.00138054 prot_P62109 [chloroplast] + 0.00172321 prot_P62113 [chloroplast] → O2, oxygen [chloroplast] + 4 H+, proton [thylakoidLumen] + 2 Plastoquinol-9 [chloroplast] | several | 1.10.3.9 | ATTaz_0_CG10050 and ATTaz_0_CG10250 and ATTaz_0_CG10360 and ATTaz_0_CG10850 and ATTaz_0_CG11000 and ATTaz_0_1G42060 and ATTaz_0_1G59500 and ATTaz_0_1G70150 and ATTaz_0_2G13910 and ATTaz_0_2G29660 and ATTaz_0_2G29860 and ATTaz_0_3G30370 and ATTaz_0_4G14310 and ATTaz_0_5G64940 and AtCg00070 and AtCg00080 and AtCg00220 and AtCg00300 and AtCg00550 and AtCg00560 and AtCg00570 and AtCg00580 and AtCg00690 and AtCg00700 | -
photosystem II | 2 H2O, water [chloroplast] + 4 H+, proton [chloroplast] + 4 Photon [chloroplast] + 2 Plastoquinone-9 [chloroplast] + 0.00847227 prot_G00279 [chloroplast] + 0.0043989 prot_G00287 [chloroplast] + 0.00585607 prot_G00307 [chloroplast] + 0.00411388 prot_G00566 [chloroplast] + 0.00354605 prot_G00567 [chloroplast] + 0.00863284 prot_G00585 [chloroplast] + 0.00334461 prot_G00915 [chloroplast] + 0.00747528 prot_G01159 [chloroplast] + 0.0106272 prot_G01304 [chloroplast] + 0.00340117 prot_G01583 [chloroplast] + 0.0170967 prot_G01597 [chloroplast] + 0.011025 prot_G01648 [chloroplast] + 0.0266649 prot_G01705 [chloroplast] + 0.0114665 prot_G01724 [chloroplast] + 0.00342562 prot_P56779 [chloroplast] + 0.00150243 prot_P56781 [chloroplast] + 0.0025454 prot_P56782 [chloroplast] + 0.00239724 prot_P56790 [chloroplast] + 0.00163125 prot_P60129 [chloroplast] + 0.00139477 prot_P61839 [chloroplast] + 0.00161446 prot_P62095 [chloroplast] + 0.00152104 prot_P62100 [chloroplast] + 0.00138054 prot_P62109 [chloroplast] + 0.00172321 prot_P62113 [chloroplast] → O2, oxygen [chloroplast] + 4 H+, proton [thylakoidLumen] + 2 Plastoquinol-9 [chloroplast] | several | 1.10.3.9 | ATTaz_0_CG10190 and ATTaz_0_CG10310 and ATTaz_0_CG10360 and ATTaz_0_CG10560 and ATTaz_0_CG11080 and ATTaz_0_1G42060 and ATTaz_0_1G59500 and ATTaz_0_1G70150 and ATTaz_0_2G13910 and ATTaz_0_2G29660 and ATTaz_0_2G29860 and ATTaz_0_3G30370 and ATTaz_0_4G14310 and ATTaz_0_5G64940 and AtCg00070 and AtCg00080 and AtCg00220 and AtCg00300 and AtCg00550 and AtCg00560 and AtCg00570 and AtCg00580 and AtCg00690 and AtCg00700 | -
photosystem II | 2 H2O, water [chloroplast] + 4 H+, proton [chloroplast] + 4 Photon [chloroplast] + 2 Plastoquinone-9 [chloroplast] + 0.00847227 prot_G00279 [chloroplast] + 0.0043989 prot_G00287 [chloroplast] + 0.00585607 prot_G00307 [chloroplast] + 0.00411388 prot_G00566 [chloroplast] + 0.00354605 prot_G00567 [chloroplast] + 0.00863284 prot_G00585 [chloroplast] + 0.00334461 prot_G00915 [chloroplast] + 0.00747528 prot_G01159 [chloroplast] + 0.0106272 prot_G01304 [chloroplast] + 0.00340117 prot_G01626 [chloroplast] + 0.011025 prot_G01648 [chloroplast] + 0.00884852 prot_G01678 [chloroplast] + 0.0266649 prot_G01705 [chloroplast] + 0.0170967 prot_G01706 [chloroplast] + 0.00342562 prot_P56779 [chloroplast] + 0.00150243 prot_P56781 [chloroplast] + 0.0025454 prot_P56782 [chloroplast] + 0.00239724 prot_P56790 [chloroplast] + 0.00163125 prot_P60129 [chloroplast] + 0.00139477 prot_P61839 [chloroplast] + 0.00161446 prot_P62095 [chloroplast] + 0.00152104 prot_P62100 [chloroplast] + 0.00138054 prot_P62109 [chloroplast] + 0.00172321 prot_P62113 [chloroplast] → O2, oxygen [chloroplast] + 4 H+, proton [thylakoidLumen] + 2 Plastoquinol-9 [chloroplast] | several | 1.10.3.9 | ATTaz_0_CG10190 and ATTaz_0_CG10250 and ATTaz_0_CG10360 and ATTaz_0_CG10710 and ATTaz_0_CG10990 and ATTaz_0_1G42060 and ATTaz_0_1G59500 and ATTaz_0_1G70150 and ATTaz_0_2G13910 and ATTaz_0_2G29660 and ATTaz_0_2G29860 and ATTaz_0_3G30370 and ATTaz_0_4G14310 and ATTaz_0_5G64940 and AtCg00070 and AtCg00080 and AtCg00220 and AtCg00300 and AtCg00550 and AtCg00560 and AtCg00570 and AtCg00580 and AtCg00690 and AtCg00700 | -
photosystem II | 2 H2O, water [chloroplast] + 4 H+, proton [chloroplast] + 4 Photon [chloroplast] + 2 Plastoquinone-9 [chloroplast] + 0.00847227 prot_G00279 [chloroplast] + 0.0043989 prot_G00287 [chloroplast] + 0.00585607 prot_G00307 [chloroplast] + 0.00411388 prot_G00566 [chloroplast] + 0.00354605 prot_G00567 [chloroplast] + 0.00863284 prot_G00585 [chloroplast] + 0.00334461 prot_G00915 [chloroplast] + 0.00747528 prot_G01159 [chloroplast] + 0.0106272 prot_G01304 [chloroplast] + 0.0170967 prot_G01589 [chloroplast] + 0.011025 prot_G01648 [chloroplast] + 0.00884852 prot_G01678 [chloroplast] + 0.00340117 prot_G01683 [chloroplast] + 0.0266649 prot_G01705 [chloroplast] + 0.00342562 prot_P56779 [chloroplast] + 0.00150243 prot_P56781 [chloroplast] + 0.0025454 prot_P56782 [chloroplast] + 0.00239724 prot_P56790 [chloroplast] + 0.00163125 prot_P60129 [chloroplast] + 0.00139477 prot_P61839 [chloroplast] + 0.00161446 prot_P62095 [chloroplast] + 0.00152104 prot_P62100 [chloroplast] + 0.00138054 prot_P62109 [chloroplast] + 0.00172321 prot_P62113 [chloroplast] → O2, oxygen [chloroplast] + 4 H+, proton [thylakoidLumen] + 2 Plastoquinol-9 [chloroplast] | several | 1.10.3.9 | ATTaz_0_CG10190 and ATTaz_0_CG10250 and ATTaz_0_CG10360 and ATTaz_0_CG10700 and ATTaz_0_CG11000 and ATTaz_0_1G42060 and ATTaz_0_1G59500 and ATTaz_0_1G70150 and ATTaz_0_2G13910 and ATTaz_0_2G29660 and ATTaz_0_2G29860 and ATTaz_0_3G30370 and ATTaz_0_4G14310 and ATTaz_0_5G64940 and AtCg00070 and AtCg00080 and AtCg00220 and AtCg00300 and AtCg00550 and AtCg00560 and AtCg00570 and AtCg00580 and AtCg00690 and AtCg00700 | -
photosystem II | 2 H2O, water [chloroplast] + 4 H+, proton [chloroplast] + 4 Photon [chloroplast] + 2 Plastoquinone-9 [chloroplast] + 0.00847227 prot_G00279 [chloroplast] + 0.0043989 prot_G00287 [chloroplast] + 0.00585607 prot_G00307 [chloroplast] + 0.00411388 prot_G00566 [chloroplast] + 0.00354605 prot_G00567 [chloroplast] + 0.00863284 prot_G00585 [chloroplast] + 0.00334461 prot_G00915 [chloroplast] + 0.00721216 prot_G01119 [chloroplast] + 0.0106272 prot_G01304 [chloroplast] + 0.0170967 prot_G01604 [chloroplast] + 0.00340117 prot_G01626 [chloroplast] + 0.0118793 prot_G01643 [chloroplast] + 0.00884852 prot_G01678 [chloroplast] + 0.0266649 prot_G01705 [chloroplast] + 0.00342562 prot_P56779 [chloroplast] + 0.00150243 prot_P56781 [chloroplast] + 0.0025454 prot_P56782 [chloroplast] + 0.00239724 prot_P56790 [chloroplast] + 0.00163125 prot_P60129 [chloroplast] + 0.00139477 prot_P61839 [chloroplast] + 0.00161446 prot_P62095 [chloroplast] + 0.00152104 prot_P62100 [chloroplast] + 0.00138054 prot_P62109 [chloroplast] + 0.00172321 prot_P62113 [chloroplast] → O2, oxygen [chloroplast] + 4 H+, proton [thylakoidLumen] + 2 Plastoquinol-9 [chloroplast] | several | 1.10.3.9 | ATTaz_0_CG10250 and ATTaz_0_CG10360 and ATTaz_0_CG10710 and ATTaz_0_CG10850 and ATTaz_0_CG11200 and ATTaz_0_1G42060 and ATTaz_0_1G59500 and ATTaz_0_1G70150 and ATTaz_0_2G13910 and ATTaz_0_2G29660 and ATTaz_0_2G29860 and ATTaz_0_3G30370 and ATTaz_0_4G28460 and ATTaz_0_5G64940 and AtCg00070 and AtCg00080 and AtCg00220 and AtCg00300 and AtCg00550 and AtCg00560 and AtCg00570 and AtCg00580 and AtCg00690 and AtCg00700 | -
photosystem II | 2 H2O, water [chloroplast] + 4 H+, proton [chloroplast] + 4 Photon [chloroplast] + 2 Plastoquinone-9 [chloroplast] + 0.00847227 prot_G00279 [chloroplast] + 0.0043989 prot_G00287 [chloroplast] + 0.00585607 prot_G00307 [chloroplast] + 0.00411388 prot_G00566 [chloroplast] + 0.00354605 prot_G00567 [chloroplast] + 0.00863284 prot_G00585 [chloroplast] + 0.00334461 prot_G00915 [chloroplast] + 0.00747528 prot_G01159 [chloroplast] + 0.0106272 prot_G01304 [chloroplast] + 0.00340117 prot_G01583 [chloroplast] + 0.0170967 prot_G01589 [chloroplast] + 0.00884852 prot_G01678 [chloroplast] + 0.0118793 prot_G01703 [chloroplast] + 0.0266649 prot_G01705 [chloroplast] + 0.00342562 prot_P56779 [chloroplast] + 0.00150243 prot_P56781 [chloroplast] + 0.0025454 prot_P56782 [chloroplast] + 0.00239724 prot_P56790 [chloroplast] + 0.00163125 prot_P60129 [chloroplast] + 0.00139477 prot_P61839 [chloroplast] + 0.00161446 prot_P62095 [chloroplast] + 0.00152104 prot_P62100 [chloroplast] + 0.00138054 prot_P62109 [chloroplast] + 0.00172321 prot_P62113 [chloroplast] → O2, oxygen [chloroplast] + 4 H+, proton [thylakoidLumen] + 2 Plastoquinol-9 [chloroplast] | several | 1.10.3.9 | ATTaz_0_CG10110 and ATTaz_0_CG10250 and ATTaz_0_CG10360 and ATTaz_0_CG10700 and ATTaz_0_CG11080 and ATTaz_0_1G42060 and ATTaz_0_1G59500 and ATTaz_0_1G70150 and ATTaz_0_2G13910 and ATTaz_0_2G29660 and ATTaz_0_2G29860 and ATTaz_0_3G30370 and ATTaz_0_4G14310 and ATTaz_0_5G64940 and AtCg00070 and AtCg00080 and AtCg00220 and AtCg00300 and AtCg00550 and AtCg00560 and AtCg00570 and AtCg00580 and AtCg00690 and AtCg00700 | -
photosystem II | 2 H2O, water [chloroplast] + 4 H+, proton [chloroplast] + 4 Photon [chloroplast] + 2 Plastoquinone-9 [chloroplast] + 0.00847227 prot_G00279 [chloroplast] + 0.0043989 prot_G00287 [chloroplast] + 0.00585607 prot_G00307 [chloroplast] + 0.00411388 prot_G00566 [chloroplast] + 0.00354605 prot_G00567 [chloroplast] + 0.00863284 prot_G00585 [chloroplast] + 0.00334461 prot_G00915 [chloroplast] + 0.00747528 prot_G01159 [chloroplast] + 0.0106272 prot_G01304 [chloroplast] + 0.00340117 prot_G01583 [chloroplast] + 0.0170967 prot_G01589 [chloroplast] + 0.0118793 prot_G01641 [chloroplast] + 0.0266649 prot_G01705 [chloroplast] + 0.0114665 prot_G01724 [chloroplast] + 0.00342562 prot_P56779 [chloroplast] + 0.00150243 prot_P56781 [chloroplast] + 0.0025454 prot_P56782 [chloroplast] + 0.00239724 prot_P56790 [chloroplast] + 0.00163125 prot_P60129 [chloroplast] + 0.00139477 prot_P61839 [chloroplast] + 0.00161446 prot_P62095 [chloroplast] + 0.00152104 prot_P62100 [chloroplast] + 0.00138054 prot_P62109 [chloroplast] + 0.00172321 prot_P62113 [chloroplast] → O2, oxygen [chloroplast] + 4 H+, proton [thylakoidLumen] + 2 Plastoquinol-9 [chloroplast] | several | 1.10.3.9 | ATTaz_0_CG10050 and ATTaz_0_CG10310 and ATTaz_0_CG10360 and ATTaz_0_CG10700 and ATTaz_0_CG11080 and ATTaz_0_1G42060 and ATTaz_0_1G59500 and ATTaz_0_1G70150 and ATTaz_0_2G13910 and ATTaz_0_2G29660 and ATTaz_0_2G29860 and ATTaz_0_3G30370 and ATTaz_0_4G14310 and ATTaz_0_5G64940 and AtCg00070 and AtCg00080 and AtCg00220 and AtCg00300 and AtCg00550 and AtCg00560 and AtCg00570 and AtCg00580 and AtCg00690 and AtCg00700 | -
photosystem II | 2 H2O, water [chloroplast] + 4 H+, proton [chloroplast] + 4 Photon [chloroplast] + 2 Plastoquinone-9 [chloroplast] + 0.00847227 prot_G00279 [chloroplast] + 0.0043989 prot_G00287 [chloroplast] + 0.00585607 prot_G00307 [chloroplast] + 0.00411388 prot_G00566 [chloroplast] + 0.00354605 prot_G00567 [chloroplast] + 0.00863284 prot_G00585 [chloroplast] + 0.00334461 prot_G00915 [chloroplast] + 0.00747528 prot_G01159 [chloroplast] + 0.0106272 prot_G01304 [chloroplast] + 0.0170967 prot_G01604 [chloroplast] + 0.00340117 prot_G01676 [chloroplast] + 0.0118793 prot_G01703 [chloroplast] + 0.0266649 prot_G01705 [chloroplast] + 0.0114665 prot_G01724 [chloroplast] + 0.00342562 prot_P56779 [chloroplast] + 0.00150243 prot_P56781 [chloroplast] + 0.0025454 prot_P56782 [chloroplast] + 0.00239724 prot_P56790 [chloroplast] + 0.00163125 prot_P60129 [chloroplast] + 0.00139477 prot_P61839 [chloroplast] + 0.00161446 prot_P62095 [chloroplast] + 0.00152104 prot_P62100 [chloroplast] + 0.00138054 prot_P62109 [chloroplast] + 0.00172321 prot_P62113 [chloroplast] → O2, oxygen [chloroplast] + 4 H+, proton [thylakoidLumen] + 2 Plastoquinol-9 [chloroplast] | several | 1.10.3.9 | ATTaz_0_CG10110 and ATTaz_0_CG10310 and ATTaz_0_CG10360 and ATTaz_0_CG10850 and ATTaz_0_CG10860 and ATTaz_0_1G42060 and ATTaz_0_1G59500 and ATTaz_0_1G70150 and ATTaz_0_2G13910 and ATTaz_0_2G29660 and ATTaz_0_2G29860 and ATTaz_0_3G30370 and ATTaz_0_4G14310 and ATTaz_0_5G64940 and AtCg00070 and AtCg00080 and AtCg00220 and AtCg00300 and AtCg00550 and AtCg00560 and AtCg00570 and AtCg00580 and AtCg00690 and AtCg00700 | -
photosystem II | 2 H2O, water [chloroplast] + 4 H+, proton [chloroplast] + 4 Photon [chloroplast] + 2 Plastoquinone-9 [chloroplast] + 0.00847227 prot_G00279 [chloroplast] + 0.0043989 prot_G00287 [chloroplast] + 0.00585607 prot_G00307 [chloroplast] + 0.00411388 prot_G00566 [chloroplast] + 0.00354605 prot_G00567 [chloroplast] + 0.00863284 prot_G00585 [chloroplast] + 0.00334461 prot_G00915 [chloroplast] + 0.00747528 prot_G01159 [chloroplast] + 0.0106272 prot_G01304 [chloroplast] + 0.00340117 prot_G01626 [chloroplast] + 0.0118793 prot_G01703 [chloroplast] + 0.0266649 prot_G01705 [chloroplast] + 0.0170967 prot_G01706 [chloroplast] + 0.0114665 prot_G01724 [chloroplast] + 0.00342562 prot_P56779 [chloroplast] + 0.00150243 prot_P56781 [chloroplast] + 0.0025454 prot_P56782 [chloroplast] + 0.00239724 prot_P56790 [chloroplast] + 0.00163125 prot_P60129 [chloroplast] + 0.00139477 prot_P61839 [chloroplast] + 0.00161446 prot_P62095 [chloroplast] + 0.00152104 prot_P62100 [chloroplast] + 0.00138054 prot_P62109 [chloroplast] + 0.00172321 prot_P62113 [chloroplast] → O2, oxygen [chloroplast] + 4 H+, proton [thylakoidLumen] + 2 Plastoquinol-9 [chloroplast] | several | 1.10.3.9 | ATTaz_0_CG10110 and ATTaz_0_CG10310 and ATTaz_0_CG10360 and ATTaz_0_CG10710 and ATTaz_0_CG10990 and ATTaz_0_1G42060 and ATTaz_0_1G59500 and ATTaz_0_1G70150 and ATTaz_0_2G13910 and ATTaz_0_2G29660 and ATTaz_0_2G29860 and ATTaz_0_3G30370 and ATTaz_0_4G14310 and ATTaz_0_5G64940 and AtCg00070 and AtCg00080 and AtCg00220 and AtCg00300 and AtCg00550 and AtCg00560 and AtCg00570 and AtCg00580 and AtCg00690 and AtCg00700 | -
photosystem II | 2 H2O, water [chloroplast] + 4 H+, proton [chloroplast] + 4 Photon [chloroplast] + 2 Plastoquinone-9 [chloroplast] + 0.00847227 prot_G00279 [chloroplast] + 0.0043989 prot_G00287 [chloroplast] + 0.00585607 prot_G00307 [chloroplast] + 0.00411388 prot_G00566 [chloroplast] + 0.00354605 prot_G00567 [chloroplast] + 0.00863284 prot_G00585 [chloroplast] + 0.00334461 prot_G00915 [chloroplast] + 0.00747528 prot_G01159 [chloroplast] + 0.0106272 prot_G01304 [chloroplast] + 0.0170967 prot_G01589 [chloroplast] + 0.00340117 prot_G01683 [chloroplast] + 0.0118793 prot_G01703 [chloroplast] + 0.0266649 prot_G01705 [chloroplast] + 0.0114665 prot_G01724 [chloroplast] + 0.00342562 prot_P56779 [chloroplast] + 0.00150243 prot_P56781 [chloroplast] + 0.0025454 prot_P56782 [chloroplast] + 0.00239724 prot_P56790 [chloroplast] + 0.00163125 prot_P60129 [chloroplast] + 0.00139477 prot_P61839 [chloroplast] + 0.00161446 prot_P62095 [chloroplast] + 0.00152104 prot_P62100 [chloroplast] + 0.00138054 prot_P62109 [chloroplast] + 0.00172321 prot_P62113 [chloroplast] → O2, oxygen [chloroplast] + 4 H+, proton [thylakoidLumen] + 2 Plastoquinol-9 [chloroplast] | several | 1.10.3.9 | ATTaz_0_CG10110 and ATTaz_0_CG10310 and ATTaz_0_CG10360 and ATTaz_0_CG10700 and ATTaz_0_CG11000 and ATTaz_0_1G42060 and ATTaz_0_1G59500 and ATTaz_0_1G70150 and ATTaz_0_2G13910 and ATTaz_0_2G29660 and ATTaz_0_2G29860 and ATTaz_0_3G30370 and ATTaz_0_4G14310 and ATTaz_0_5G64940 and AtCg00070 and AtCg00080 and AtCg00220 and AtCg00300 and AtCg00550 and AtCg00560 and AtCg00570 and AtCg00580 and AtCg00690 and AtCg00700 | -
photosystem II | 2 H2O, water [chloroplast] + 4 H+, proton [chloroplast] + 4 Photon [chloroplast] + 2 Plastoquinone-9 [chloroplast] + 0.00847227 prot_G00279 [chloroplast] + 0.0043989 prot_G00287 [chloroplast] + 0.00585607 prot_G00307 [chloroplast] + 0.00411388 prot_G00566 [chloroplast] + 0.00354605 prot_G00567 [chloroplast] + 0.00863284 prot_G00585 [chloroplast] + 0.00334461 prot_G00915 [chloroplast] + 0.00747528 prot_G01159 [chloroplast] + 0.0106272 prot_G01304 [chloroplast] + 0.00340117 prot_G01583 [chloroplast] + 0.0170967 prot_G01597 [chloroplast] + 0.011025 prot_G01648 [chloroplast] + 0.00884852 prot_G01678 [chloroplast] + 0.0266649 prot_G01705 [chloroplast] + 0.00342562 prot_P56779 [chloroplast] + 0.00150243 prot_P56781 [chloroplast] + 0.0025454 prot_P56782 [chloroplast] + 0.00239724 prot_P56790 [chloroplast] + 0.00163125 prot_P60129 [chloroplast] + 0.00139477 prot_P61839 [chloroplast] + 0.00161446 prot_P62095 [chloroplast] + 0.00152104 prot_P62100 [chloroplast] + 0.00138054 prot_P62109 [chloroplast] + 0.00172321 prot_P62113 [chloroplast] → O2, oxygen [chloroplast] + 4 H+, proton [thylakoidLumen] + 2 Plastoquinol-9 [chloroplast] | several | 1.10.3.9 | ATTaz_0_CG10190 and ATTaz_0_CG10250 and ATTaz_0_CG10360 and ATTaz_0_CG10560 and ATTaz_0_CG11080 and ATTaz_0_1G42060 and ATTaz_0_1G59500 and ATTaz_0_1G70150 and ATTaz_0_2G13910 and ATTaz_0_2G29660 and ATTaz_0_2G29860 and ATTaz_0_3G30370 and ATTaz_0_4G14310 and ATTaz_0_5G64940 and AtCg00070 and AtCg00080 and AtCg00220 and AtCg00300 and AtCg00550 and AtCg00560 and AtCg00570 and AtCg00580 and AtCg00690 and AtCg00700 | -